Model Exported from COBRA Toolbox (hardikdodia/Bioprocess_development_DFBA): genome-scale metabolic model of an organism or community that the file does not name
File BL21_updated.xml in the GitHub repository hardikdodia/Bioprocess_development_DFBA.

The model has 2769 reactions, 1947 metabolites and 1332 genes. Metabolites by compartment: cytoplasm 1087, periplasm 475, extracellular space 385.

Subsystems (reactions, genes):
- Extracellular exchange: 384, 0
- Transport, Inner Membrane: 329, 243
- Transport, Outer Membrane Porin: 271, 7
- Glycerophospholipid Metabolism: 246, 24
- Cofactor and Prosthetic Group Biosynthesis: 226, 178
- Alternate Carbon Metabolism: 192, 167
- Nucleotide Salvage Pathway: 140, 77
- Cell Envelope Biosynthesis: 133, 52
- Inorganic Ion Transport and Metabolism: 116, 78
- Lipopolysaccharide Biosynthesis / Recycling: 56, 43
- Membrane Lipid Metabolism: 52, 15
- Oxidative Phosphorylation: 50, 95
- Transport, Outer Membrane: 47, 25
- Arginine and Proline Metabolism: 41, 41
- Murein Recycling: 38, 29
- Exchange: 28, 5
- Unassigned: 27, 34
- Purine and Pyrimidine Biosynthesis: 26, 22
- Tyrosine, Tryptophan, and Phenylalanine Metabolism: 23, 24
- tRNA Charging: 22, 24
- Glycolysis/Gluconeogenesis: 22, 33
- Threonine and Lysine Metabolism: 19, 19
- Transport Outer Membrane Porin: 18, 4
- Valine, Leucine, and Isoleucine Metabolism: 16, 15
- Murein Biosynthesis: 15, 10
- Transport: 15, 14
- Citric Acid Cycle: 14, 21
- Methionine Metabolism: 14, 13
- Cysteine Metabolism: 14, 25
- Glycine and Serine Metabolism: 14, 14
- Nitrogen Metabolism: 13, 16
- Pyruvate Metabolism: 11, 29
- Pentose Phosphate Pathway: 11, 13
- Alanine and Aspartate Metabolism: 10, 13
- Histidine Metabolism: 10, 9
- Methylglyoxal Metabolism: 9, 8
- Folate Metabolism: 9, 10
- 4 hydroxyphenylacetate catabolism: 9, 8
- Anaplerotic Reactions: 8, 10
- Lipopolysaccharide Biosynthesis,  Recycling: 8, 4
- Aromatic Acid Breakdown: 8, 10
- Intracellular demand: 7, 0
- Glutamate Metabolism: 6, 10
- Transport Inner Membrane: 6, 3
- Transport; Inner Membrane: 5, 1
- Reactions with no subsystem: 5, 0
- Biomass and maintenance functions: 4, 2
- Glyoxylate Metabolism: 4, 4
- Lysine Metabolism: 3, 3
- Alternate Carbon source: 3, 5
- penicillin breakdown: 2, 4
- Lipopolysaccharide Biosynthesis Recycling: 2, 6
- Transport Outer Membrane: 1, 5
- Histidine metabolism: 1, 0
- Tyrosine metabolism: 1, 1
- Translation: 1, 1
- Tryptophan metabolism: 1, 1
- Benzoate degradation: 1, 1
- purine metabolism: 1, 1
- Alternate Carbon metabolism: 1, 2

Biomass reaction E. coli biomass objective function (iJO1366) - WT - with 53.95 GAM estimate: 0.234232 L-Aspartate [cytoplasm] + 0.000658 Manganese [cytoplasm] + 0.031798 Phosphatidylethanolamine (dihexadecanoyl, n-C16:0) [periplasm] + 0.03327 Putrescine [cytoplasm] + 0.005381 Two linked disacharide tetrapeptide murein units (uncrosslinked, middle of chain) [periplasm] + 0.000116 Bis-molybdopterin guanine dinucleotide [cytoplasm] + 0.004892 Phosphatidylglycerol (dihexadecanoyl, n-C16:0) [periplasm] + 7e-06 Molybdopterin guanine dinucleotide [cytoplasm] + 0.000223 Riboflavin [cytoplasm] + 0.000223 2-Demethylmenaquinol 8 [cytoplasm] + 0.000223 5,10-Methylenetetrahydrofolate [cytoplasm] + 0.000223 Ubiquinol-8 [cytoplasm] + 0.000673 Three disacharide linked murein units (tetrapeptide crosslinked tetrapeptide (A2pm->D-ala) & tetrapeptide corsslinked tetrapeptide (A2pm->D-ala)) (middle of chain) [periplasm] + 0.000307 Nickel [cytoplasm] + 2.5e-05 [2Fe-2S] iron-sulfur cluster [cytoplasm] + 0.333448 L-Lysine [cytoplasm] + 0.024805 DTTP [cytoplasm] + 0.000335 Nicotinamide adenine dinucleotide phosphate - reduced [cytoplasm] + 0.214798 L-Proline [cytoplasm] + 0.004126 Sulfate [cytoplasm] + 0.002944 Cardiolipin (tetrahexadecanoyl, n-C16:0) [periplasm] + 0.055234 L-Tryptophan [cytoplasm] + 0.255712 L-Glutamate [cytoplasm] + 0.004952 Calcium [cytoplasm] + 0.024805 DATP [cytoplasm] + 0.006388 Fe2+ [cytoplasm] + 0.000279 Acetyl-CoA [cytoplasm] + 54.12 ATP [cytoplasm] + 0.133993 L-Tyrosine [cytoplasm] + 0.000223 Pyridoxal 5'-phosphate [cytoplasm] + 0.003805 Phosphatidylglycerol (dihexadec-9-enoyl, n-C16:1) [periplasm] + 0.129799 CTP [cytoplasm] + 0.000223 S-Adenosyl-L-methionine [cytoplasm] + 0.007428 Iron (Fe3+) [cytoplasm] + 0.18569 Potassium [cytoplasm] + 9.8e-05 Succinyl-CoA [cytoplasm] + 0.000223 Protoheme [cytoplasm] + 0.000223 Adenosylcobalamin [cytoplasm] + 5.5e-05 Undecaprenyl diphosphate [cytoplasm] + 0.411184 L-Valine [cytoplasm] + 0.00229 Cardiolipin (tetrahexadec-9-enoyl, n-C16:1) [periplasm] + 0.282306 L-Isoleucine [cytoplasm] + 0.000112 Nicotinamide adenine dinucleotide phosphate [cytoplasm] + 0.000223 Menaquinol 8 [cytoplasm] + 0.00118 Cardiolipin (tetraoctadec-11-enoyl, n-C18:1) [periplasm] + 0.000168 Coenzyme A [cytoplasm] + 0.012747 Phosphatidylethanolamine (dioctadec-11-enoyl, n-C18:1) [periplasm] + 0.255712 L-Glutamine [cytoplasm] + 7e-06 Molybdate [cytoplasm] + 0.140101 UTP [cytoplasm] + 0.28742 L-Arginine [cytoplasm] + 0.209684 L-Serine [cytoplasm] + 3.1e-05 Malonyl CoA [cytoplasm] + 0.000324 Zinc [cytoplasm] + 0.437778 L-Leucine [cytoplasm] + 0.088988 L-Cysteine [cytoplasm] + 0.000223 5-Methyltetrahydrofolate [cytoplasm] + 0.000223 Enterochelin [cytoplasm] + 0.000223 Thiamine diphosphate [cytoplasm] + 0.000605 Two disacharide linked murein units, tripeptide crosslinked tetrapeptide (A2pm->D-ala) (middle of chain) [periplasm] + 7e-06 Molybdopterin cytosine dinucleotide [cytoplasm] + 0.000223 10-Formyltetrahydrofolate [cytoplasm] + 0.001787 Nicotinamide adenine dinucleotide [cytoplasm] + 0.001345 Two linked disacharide tripeptide murein units (uncrosslinked, middle of chain) [periplasm] + 0.595297 Glycine [cytoplasm] + 0.000674 Copper [cytoplasm] + 0.012379 Ammonium [cytoplasm] + 48.7529 H2O [cytoplasm] + 2e-06 Biotin [cytoplasm] + 0.008151 Core oligosaccharide lipid A [extracellular space] + 0.234232 L-Asparagine [cytoplasm] + 2.4e-05 Co2+ [cytoplasm] + 0.154187 Glycogen [cytoplasm] + 0.000223 Chorismate [cytoplasm] + 0.000223 Siroheme [cytoplasm] + 0.000223 Flavin adenine dinucleotide oxidized [cytoplasm] + 0.004439 Phosphatidylglycerol (dihexadec-9-enoyl, n-C16:1) [cytoplasm] + 0.005707 Phosphatidylglycerol (dihexadecanoyl, n-C16:0) [cytoplasm] + 0.180021 L-Phenylalanine [cytoplasm] + 0.004957 Phosphatidylethanolamine (dioctadec-11-enoyl, n-C18:1) [cytoplasm] + 0.000248 [4Fe-4S] iron-sulfur cluster [cytoplasm] + 0.001961 Phosphatidylglycerol (dioctadec-11-enoyl, n-C18:1) [periplasm] + 0.246506 L-Threonine [cytoplasm] + 0.149336 L-Methionine [cytoplasm] + 0.499149 L-Alanine [cytoplasm] + 0.024732 Phosphatidylethanolamine (dihexadec-9enoyl, n-C16:1) [periplasm] + 0.000223 5,6,7,8-Tetrahydrofolate [cytoplasm] + 0.000223 Heme O [cytoplasm] + 0.000223 Reduced glutathione [cytoplasm] + 0.005448 Two disacharide linked murein units, tetrapeptide corsslinked tetrapeptide (A2pm->D-ala) (middle of chain) [periplasm] + 0.002288 Phosphatidylglycerol (dioctadec-11-enoyl, n-C18:1) [cytoplasm] + 4.5e-05 Nicotinamide adenine dinucleotide - reduced [cytoplasm] + 0.209121 GTP [cytoplasm] + 0.009618 Phosphatidylethanolamine (dihexadec-9enoyl, n-C16:1) [cytoplasm] + 0.004952 Chloride [cytoplasm] + 0.025612 DCTP [cytoplasm] + 0.012366 Phosphatidylethanolamine (dihexadecanoyl, n-C16:0) [cytoplasm] + 0.008253 Magnesium [cytoplasm] + 0.006744 Spermidine [cytoplasm] + 0.092056 L-Histidine [cytoplasm] + 0.025612 DGTP [cytoplasm] + 3e-06 Lipoate (protein bound) [cytoplasm] => 0.749831 Diphosphate [cytoplasm] + 53.95 ADP [cytoplasm] + 53.9459 Phosphate [cytoplasm] + 53.95 H+ [cytoplasm]

Biomass reaction E. coli biomass objective function (iJO1366) - core - with 53.95 GAM estimate: 0.241055 L-Aspartate [cytoplasm] + 0.000691 Manganese [cytoplasm] + 0.045946 Phosphatidylethanolamine (dihexadecanoyl, n-C16:0) [periplasm] + 0.000122 Bis-molybdopterin guanine dinucleotide [cytoplasm] + 0.000223 Riboflavin [cytoplasm] + 0.000223 5,10-Methylenetetrahydrofolate [cytoplasm] + 0.000323 Nickel [cytoplasm] + 2.6e-05 [2Fe-2S] iron-sulfur cluster [cytoplasm] + 0.343161 L-Lysine [cytoplasm] + 0.026166 DTTP [cytoplasm] + 0.221055 L-Proline [cytoplasm] + 0.004338 Sulfate [cytoplasm] + 0.056843 L-Tryptophan [cytoplasm] + 0.26316 L-Glutamate [cytoplasm] + 0.005205 Calcium [cytoplasm] + 0.026166 DATP [cytoplasm] + 0.006715 Fe2+ [cytoplasm] + 54.1248 ATP [cytoplasm] + 0.137896 L-Tyrosine [cytoplasm] + 0.000223 Pyridoxal 5'-phosphate [cytoplasm] + 0.133508 CTP [cytoplasm] + 0.000223 S-Adenosyl-L-methionine [cytoplasm] + 0.007808 Iron (Fe3+) [cytoplasm] + 0.195193 Potassium [cytoplasm] + 0.000223 Protoheme [cytoplasm] + 5.5e-05 Undecaprenyl diphosphate [cytoplasm] + 0.423162 L-Valine [cytoplasm] + 0.290529 L-Isoleucine [cytoplasm] + 0.000447 Nicotinamide adenine dinucleotide phosphate [cytoplasm] + 0.000576 Coenzyme A [cytoplasm] + 0.26316 L-Glutamine [cytoplasm] + 7e-06 Molybdate [cytoplasm] + 0.144104 UTP [cytoplasm] + 0.295792 L-Arginine [cytoplasm] + 0.215792 L-Serine [cytoplasm] + 0.000341 Zinc [cytoplasm] + 0.450531 L-Leucine [cytoplasm] + 0.09158 L-Cysteine [cytoplasm] + 0.000223 Thiamine diphosphate [cytoplasm] + 0.000223 10-Formyltetrahydrofolate [cytoplasm] + 0.001831 Nicotinamide adenine dinucleotide [cytoplasm] + 0.612638 Glycine [cytoplasm] + 0.000709 Copper [cytoplasm] + 0.013013 Ammonium [cytoplasm] + 48.6015 H2O [cytoplasm] + 2e-06 Biotin [cytoplasm] + 0.241055 L-Asparagine [cytoplasm] + 2.5e-05 Co2+ [cytoplasm] + 0.000223 Siroheme [cytoplasm] + 0.000223 Flavin adenine dinucleotide oxidized [cytoplasm] + 0.185265 L-Phenylalanine [cytoplasm] + 0.00026 [4Fe-4S] iron-sulfur cluster [cytoplasm] + 0.253687 L-Threonine [cytoplasm] + 0.153686 L-Methionine [cytoplasm] + 0.513689 L-Alanine [cytoplasm] + 0.02106 Phosphatidylethanolamine (dihexadec-9enoyl, n-C16:1) [periplasm] + 0.000223 5,6,7,8-Tetrahydrofolate [cytoplasm] + 0.215096 GTP [cytoplasm] + 0.054154 Phosphatidylethanolamine (dihexadec-9enoyl, n-C16:1) [cytoplasm] + 0.005205 Chloride [cytoplasm] + 0.027017 DCTP [cytoplasm] + 0.017868 Phosphatidylethanolamine (dihexadecanoyl, n-C16:0) [cytoplasm] + 0.008675 Magnesium [cytoplasm] + 0.094738 L-Histidine [cytoplasm] + 0.027017 DGTP [cytoplasm] + 0.019456 KDO(2)-lipid IV(A) [extracellular space] + 0.013894 Two disacharide linked murein units, pentapeptide crosslinked tetrapeptide (A2pm->D-ala) (middle of chain) [periplasm] + 0.000223 2-Octaprenyl-6-hydroxyphenol [cytoplasm] => 0.773903 Diphosphate [cytoplasm] + 53.95 ADP [cytoplasm] + 53.9457 Phosphate [cytoplasm] + 53.95 H+ [cytoplasm]